Metabolic pathways - Chloracidobacterium thermophilum (part 1 of 7)
KEGG pathway ctm01100
Organism: Chloracidobacterium thermophilum (Prokaryotes > Bacteria > Acidobacteriota > Chloracidobacterium)
Derived from the reference map by orthology, which does not show that the pathway is active here.
Class: Pathway map

## Fatty acid biosynthesis, elongation (module M00083, complete in this genome)
Step 1: Acetyl-[acyl-carrier protein] + Malonyl-[acyl-carrier protein] <=> Acetoacetyl-[acp]. Acetyl-[acyl-carrier protein] + Malonyl-[acyl-carrier protein] <=> Acetoacetyl-[acp] + CO2 + Acyl-carrier protein (R04355, EC 2.3.1.179). Catalysed by 3-oxoacyl-[acyl-carrier-protein] synthase II: Cabther_A1565, Cabther_A1830.
Step 2: Acetoacetyl-[acp] <=> (3R)-3-Hydroxybutanoyl-[acyl-carrier protein]. (3R)-3-Hydroxybutanoyl-[acyl-carrier protein] + NADP+ <=> Acetoacetyl-[acp] + NADPH + H+ (R04533, EC 1.1.1.100). Catalysed by 3-oxoacyl-[acyl-carrier protein] reductase: Cabther_A1228, Cabther_B0684.
Step 3: (3R)-3-Hydroxybutanoyl-[acyl-carrier protein] <=> But-2-enoyl-[acyl-carrier protein]. (3R)-3-Hydroxybutanoyl-[acyl-carrier protein] <=> But-2-enoyl-[acyl-carrier protein] + H2O (R04428, EC 4.2.1.59). Catalysed by 3-hydroxyacyl-[acyl-carrier-protein] dehydratase: Cabther_A1127.
Step 4: But-2-enoyl-[acyl-carrier protein] <=> Butyryl-[acp]. Butyryl-[acp] + NAD+ <=> But-2-enoyl-[acyl-carrier protein] + NADH + H+ (R04429, EC 1.3.1.9). Catalysed by enoyl-[acyl-carrier protein] reductase I: Cabther_A0782. Alternatively: Butyryl-[acp] + NADP+ <=> But-2-enoyl-[acyl-carrier protein] + NADPH + H+ (R04430, EC 1.3.1.10). Catalysed by enoyl-[acyl-carrier protein] reductase I: Cabther_A0782.
Step 5: Butyryl-[acp] + Malonyl-[acyl-carrier protein] <=> 3-Oxohexanoyl-[acp]. Butyryl-[acp] + Malonyl-[acyl-carrier protein] <=> 3-Oxohexanoyl-[acp] + CO2 + Acyl-carrier protein (R04952, EC 2.3.1.179). Catalysed by 3-oxoacyl-[acyl-carrier-protein] synthase II: Cabther_A1565, Cabther_A1830.
Step 6: 3-Oxohexanoyl-[acp] <=> (3R)-3-Hydroxyhexanoyl-[acyl-carrier protein]. (3R)-3-Hydroxyhexanoyl-[acyl-carrier protein] + NADP+ <=> 3-Oxohexanoyl-[acp] + NADPH + H+ (R04953, EC 1.1.1.100). Catalysed by 3-oxoacyl-[acyl-carrier protein] reductase: Cabther_A1228, Cabther_B0684.
Step 7: (3R)-3-Hydroxyhexanoyl-[acyl-carrier protein] <=> trans-Hex-2-enoyl-[acp]. (3R)-3-Hydroxyhexanoyl-[acyl-carrier protein] <=> trans-Hex-2-enoyl-[acp] + H2O (R04954, EC 4.2.1.59). Catalysed by 3-hydroxyacyl-[acyl-carrier-protein] dehydratase: Cabther_A1127.
Step 8: trans-Hex-2-enoyl-[acp] <=> Hexanoyl-[acp]. Hexanoyl-[acp] + NAD+ <=> trans-Hex-2-enoyl-[acp] + NADH + H+ (R04955, EC 1.3.1.9). Catalysed by enoyl-[acyl-carrier protein] reductase I: Cabther_A0782. Alternatively: Hexanoyl-[acp] + NADP+ <=> trans-Hex-2-enoyl-[acp] + NADPH + H+ (R04956, EC 1.3.1.10). Catalysed by enoyl-[acyl-carrier protein] reductase I: Cabther_A0782.
Step 9: Hexanoyl-[acp] + Malonyl-[acyl-carrier protein] <=> 3-Oxooctanoyl-[acp]. Hexanoyl-[acp] + Malonyl-[acyl-carrier protein] <=> 3-Oxooctanoyl-[acp] + CO2 + Acyl-carrier protein (R04957, EC 2.3.1.179). Catalysed by 3-oxoacyl-[acyl-carrier-protein] synthase II: Cabther_A1565, Cabther_A1830.
Step 10: 3-Oxooctanoyl-[acp] <=> (3R)-3-Hydroxyoctanoyl-[acyl-carrier protein]. (3R)-3-Hydroxyoctanoyl-[acyl-carrier protein] + NADP+ <=> 3-Oxooctanoyl-[acp] + NADPH + H+ (R04536, EC 1.1.1.100). Catalysed by 3-oxoacyl-[acyl-carrier protein] reductase: Cabther_A1228, Cabther_B0684.
Step 11: (3R)-3-Hydroxyoctanoyl-[acyl-carrier protein] <=> trans-Oct-2-enoyl-[acp]. (3R)-3-Hydroxyoctanoyl-[acyl-carrier protein] <=> trans-Oct-2-enoyl-[acp] + H2O (R04537, EC 4.2.1.59). Catalysed by 3-hydroxyacyl-[acyl-carrier-protein] dehydratase: Cabther_A1127.
Step 12: trans-Oct-2-enoyl-[acp] <=> Octanoyl-[acp]. Octanoyl-[acp] + NAD+ <=> trans-Oct-2-enoyl-[acp] + NADH + H+ (R04958, EC 1.3.1.9). Catalysed by enoyl-[acyl-carrier protein] reductase I: Cabther_A0782. Alternatively: Octanoyl-[acp] + NADP+ <=> trans-Oct-2-enoyl-[acp] + NADPH + H+ (R04959, EC 1.3.1.10). Catalysed by enoyl-[acyl-carrier protein] reductase I: Cabther_A0782.
Step 13: Octanoyl-[acp] + Malonyl-[acyl-carrier protein] <=> 3-Oxodecanoyl-[acp]. Octanoyl-[acp] + Malonyl-[acyl-carrier protein] <=> 3-Oxodecanoyl-[acp] + CO2 + Acyl-carrier protein (R04960, EC 2.3.1.179). Catalysed by 3-oxoacyl-[acyl-carrier-protein] synthase II: Cabther_A1565, Cabther_A1830.
Step 14: 3-Oxodecanoyl-[acp] <=> (3R)-3-Hydroxydecanoyl-[acyl-carrier protein]. (3R)-3-Hydroxydecanoyl-[acyl-carrier protein] + NADP+ <=> 3-Oxodecanoyl-[acp] + NADPH (R04534, EC 1.1.1.100). Catalysed by 3-oxoacyl-[acyl-carrier protein] reductase: Cabther_A1228, Cabther_B0684.
Step 15: (3R)-3-Hydroxydecanoyl-[acyl-carrier protein] <=> trans-Dec-2-enoyl-[acp]. (3R)-3-Hydroxydecanoyl-[acyl-carrier protein] <=> trans-Dec-2-enoyl-[acp] + H2O (R04535, EC 4.2.1.59). Catalysed by 3-hydroxyacyl-[acyl-carrier-protein] dehydratase: Cabther_A1127.
Step 16: trans-Dec-2-enoyl-[acp] <=> Decanoyl-[acp]. Decanoyl-[acp] + NAD+ <=> trans-Dec-2-enoyl-[acp] + NADH + H+ (R04961, EC 1.3.1.9). Catalysed by enoyl-[acyl-carrier protein] reductase I: Cabther_A0782. Alternatively: Decanoyl-[acp] + NADP+ <=> trans-Dec-2-enoyl-[acp] + NADPH + H+ (R04962, EC 1.3.1.10). Catalysed by enoyl-[acyl-carrier protein] reductase I: Cabther_A0782.
Step 17: Decanoyl-[acp] + Malonyl-[acyl-carrier protein] <=> 3-Oxododecanoyl-[acp]. Decanoyl-[acp] + Malonyl-[acyl-carrier protein] <=> 3-Oxododecanoyl-[acp] + CO2 + Acyl-carrier protein (R04963, EC 2.3.1.179). Catalysed by 3-oxoacyl-[acyl-carrier-protein] synthase II: Cabther_A1565, Cabther_A1830.
Step 18: 3-Oxododecanoyl-[acp] <=> (3R)-3-Hydroxydodecanoyl-[acyl-carrier protein]. (3R)-3-Hydroxydodecanoyl-[acyl-carrier protein] + NADP+ <=> 3-Oxododecanoyl-[acp] + NADPH + H+ (R04964, EC 1.1.1.100). Catalysed by 3-oxoacyl-[acyl-carrier protein] reductase: Cabther_A1228, Cabther_B0684.
Step 19: (3R)-3-Hydroxydodecanoyl-[acyl-carrier protein] <=> trans-Dodec-2-enoyl-[acp]. (3R)-3-Hydroxydodecanoyl-[acyl-carrier protein] <=> trans-Dodec-2-enoyl-[acp] + H2O (R04965, EC 4.2.1.59). Catalysed by 3-hydroxyacyl-[acyl-carrier-protein] dehydratase: Cabther_A1127.
Step 20: trans-Dodec-2-enoyl-[acp] <=> Dodecanoyl-[acyl-carrier protein]. Dodecanoyl-[acyl-carrier protein] + NAD+ <=> trans-Dodec-2-enoyl-[acp] + NADH + H+ (R04724, EC 1.3.1.9). Catalysed by enoyl-[acyl-carrier protein] reductase I: Cabther_A0782. Alternatively: Dodecanoyl-[acyl-carrier protein] + NADP+ <=> trans-Dodec-2-enoyl-[acp] + NADPH + H+ (R04725, EC 1.3.1.10). Catalysed by enoyl-[acyl-carrier protein] reductase I: Cabther_A0782.
Step 21: Dodecanoyl-[acyl-carrier protein] + Malonyl-[acyl-carrier protein] <=> 3-Oxotetradecanoyl-[acp]. Dodecanoyl-[acyl-carrier protein] + Malonyl-[acyl-carrier protein] <=> 3-Oxotetradecanoyl-[acp] + CO2 + Acyl-carrier protein (R04726, EC 2.3.1.179). Catalysed by 3-oxoacyl-[acyl-carrier-protein] synthase II: Cabther_A1565, Cabther_A1830.
Step 22: 3-Oxotetradecanoyl-[acp] <=> (3R)-3-Hydroxytetradecanoyl-[acyl-carrier protein]. (3R)-3-Hydroxytetradecanoyl-[acyl-carrier protein] + NADP+ <=> 3-Oxotetradecanoyl-[acp] + NADPH + H+ (R04566, EC 1.1.1.100). Catalysed by 3-oxoacyl-[acyl-carrier protein] reductase: Cabther_A1228, Cabther_B0684.
Step 23: (3R)-3-Hydroxytetradecanoyl-[acyl-carrier protein] <=> trans-Tetradec-2-enoyl-[acp]. (3R)-3-Hydroxytetradecanoyl-[acyl-carrier protein] <=> trans-Tetradec-2-enoyl-[acp] + H2O (R04568, EC 4.2.1.59). Catalysed by 3-hydroxyacyl-[acyl-carrier-protein] dehydratase: Cabther_A1127.
Step 24: trans-Tetradec-2-enoyl-[acp] <=> Tetradecanoyl-[acp]. Tetradecanoyl-[acp] + NAD+ <=> trans-Tetradec-2-enoyl-[acp] + NADH + H+ (R04966, EC 1.3.1.9). Catalysed by enoyl-[acyl-carrier protein] reductase I: Cabther_A0782. Alternatively: Tetradecanoyl-[acp] + NADP+ <=> trans-Tetradec-2-enoyl-[acp] + NADPH + H+ (R04967, EC 1.3.1.10). Catalysed by enoyl-[acyl-carrier protein] reductase I: Cabther_A0782.
Step 25: Tetradecanoyl-[acp] + Malonyl-[acyl-carrier protein] <=> 3-Oxohexadecanoyl-[acp]. Tetradecanoyl-[acp] + Malonyl-[acyl-carrier protein] <=> 3-Oxohexadecanoyl-[acp] + CO2 + Acyl-carrier protein (R04968, EC 2.3.1.179). Catalysed by 3-oxoacyl-[acyl-carrier-protein] synthase II: Cabther_A1565, Cabther_A1830.
Step 26: 3-Oxohexadecanoyl-[acp] <=> (3R)-3-Hydroxypalmitoyl-[acyl-carrier protein]. (3R)-3-Hydroxypalmitoyl-[acyl-carrier protein] + NADP+ <=> 3-Oxohexadecanoyl-[acp] + NADPH + H+ (R04543, EC 1.1.1.100). Catalysed by 3-oxoacyl-[acyl-carrier protein] reductase: Cabther_A1228, Cabther_B0684.
Step 27: (3R)-3-Hydroxypalmitoyl-[acyl-carrier protein] <=> trans-Hexadec-2-enoyl-[acp]. (3R)-3-Hydroxypalmitoyl-[acyl-carrier protein] <=> trans-Hexadec-2-enoyl-[acp] + H2O (R04544, EC 4.2.1.59). Catalysed by 3-hydroxyacyl-[acyl-carrier-protein] dehydratase: Cabther_A1127.
Step 28: trans-Hexadec-2-enoyl-[acp] <=> Hexadecanoyl-[acp]. Hexadecanoyl-[acp] + NAD+ <=> trans-Hexadec-2-enoyl-[acp] + NADH + H+ (R04969, EC 1.3.1.9). Catalysed by enoyl-[acyl-carrier protein] reductase I: Cabther_A0782. Alternatively: Hexadecanoyl-[acp] + NADP+ <=> trans-Hexadec-2-enoyl-[acp] + NADPH + H+ (R04970, EC 1.3.1.10). Catalysed by enoyl-[acyl-carrier protein] reductase I: Cabther_A0782.

## beta-Oxidation (module M00087, complete in this genome)
Step 1: Palmitoyl-CoA <=> trans-Hexadec-2-enoyl-CoA. Palmitoyl-CoA + FAD <=> trans-Hexadec-2-enoyl-CoA + FADH2 (R01279, EC 1.3.8.7). Catalysed by acyl-CoA dehydrogenase: Cabther_B0161.
Step 2: trans-Hexadec-2-enoyl-CoA <=> (S)-3-Hydroxyhexadecanoyl-CoA. (S)-3-Hydroxyhexadecanoyl-CoA <=> trans-Hexadec-2-enoyl-CoA + H2O (R04738, EC 4.2.1.17). Catalysed by 3-hydroxyacyl-CoA dehydrogenase / enoyl-CoA hydratase / 3-hydroxybutyryl-CoA epimerase: Cabther_B0570.
Step 3: (S)-3-Hydroxyhexadecanoyl-CoA <=> 3-Oxopalmitoyl-CoA. (S)-3-Hydroxyhexadecanoyl-CoA + NAD+ <=> 3-Oxopalmitoyl-CoA + NADH + H+ (R04737, EC 1.1.1.35). Catalysed by 3-hydroxyacyl-CoA dehydrogenase / enoyl-CoA hydratase / 3-hydroxybutyryl-CoA epimerase: Cabther_B0570; 3-hydroxyacyl-CoA dehydrogenase: Cabther_A1474.
Step 4: 3-Oxopalmitoyl-CoA <=> Tetradecanoyl-CoA + Acetyl-CoA. Tetradecanoyl-CoA + Acetyl-CoA <=> CoA + 3-Oxopalmitoyl-CoA (R03991, EC 2.3.1.16). Catalysed by acetyl-CoA acyltransferase: Cabther_A1476.
Step 5: Tetradecanoyl-CoA <=> trans-Tetradec-2-enoyl-CoA. Tetradecanoyl-CoA + FAD <=> trans-Tetradec-2-enoyl-CoA + FADH2 (R03990, EC 1.3.8.7). Catalysed by acyl-CoA dehydrogenase: Cabther_B0161.
Step 6: trans-Tetradec-2-enoyl-CoA <=> (S)-3-Hydroxytetradecanoyl-CoA. (S)-3-Hydroxytetradecanoyl-CoA <=> trans-Tetradec-2-enoyl-CoA + H2O (R04740, EC 4.2.1.17). Catalysed by 3-hydroxyacyl-CoA dehydrogenase / enoyl-CoA hydratase / 3-hydroxybutyryl-CoA epimerase: Cabther_B0570.
Step 7: (S)-3-Hydroxytetradecanoyl-CoA <=> 3-Oxotetradecanoyl-CoA. (S)-3-Hydroxytetradecanoyl-CoA + NAD+ <=> 3-Oxotetradecanoyl-CoA + NADH (R04739, EC 1.1.1.35). Catalysed by 3-hydroxyacyl-CoA dehydrogenase / enoyl-CoA hydratase / 3-hydroxybutyryl-CoA epimerase: Cabther_B0570; 3-hydroxyacyl-CoA dehydrogenase: Cabther_A1474.
Step 8: 3-Oxotetradecanoyl-CoA <=> Lauroyl-CoA + Acetyl-CoA. Lauroyl-CoA + Acetyl-CoA <=> CoA + 3-Oxotetradecanoyl-CoA (R03858, EC 2.3.1.16). Catalysed by acetyl-CoA acyltransferase: Cabther_A1476.
Step 9: Lauroyl-CoA <=> 2-trans-Dodecenoyl-CoA. Lauroyl-CoA + FAD <=> 2-trans-Dodecenoyl-CoA + FADH2 (R03857, EC 1.3.8.7). Catalysed by acyl-CoA dehydrogenase: Cabther_B0161.
Step 10: 2-trans-Dodecenoyl-CoA <=> (S)-3-Hydroxydodecanoyl-CoA. (S)-3-Hydroxydodecanoyl-CoA <=> 2-trans-Dodecenoyl-CoA + H2O (R04170, EC 4.2.1.17). Catalysed by 3-hydroxyacyl-CoA dehydrogenase / enoyl-CoA hydratase / 3-hydroxybutyryl-CoA epimerase: Cabther_B0570.
Step 11: (S)-3-Hydroxydodecanoyl-CoA <=> 3-Oxododecanoyl-CoA. (S)-3-Hydroxydodecanoyl-CoA + NAD+ <=> 3-Oxododecanoyl-CoA + NADH + H+ (R04741, EC 1.1.1.35). Catalysed by 3-hydroxyacyl-CoA dehydrogenase / enoyl-CoA hydratase / 3-hydroxybutyryl-CoA epimerase: Cabther_B0570; 3-hydroxyacyl-CoA dehydrogenase: Cabther_A1474.
Step 12: 3-Oxododecanoyl-CoA <=> Decanoyl-CoA + Acetyl-CoA. Decanoyl-CoA + Acetyl-CoA <=> CoA + 3-Oxododecanoyl-CoA (R04742, EC 2.3.1.16). Catalysed by acetyl-CoA acyltransferase: Cabther_A1476.
Step 13: Decanoyl-CoA <=> trans-Dec-2-enoyl-CoA. Decanoyl-CoA + FAD <=> trans-Dec-2-enoyl-CoA + FADH2 (R04754, EC 1.3.8.7). Catalysed by acyl-CoA dehydrogenase: Cabther_B0161.
Step 14: trans-Dec-2-enoyl-CoA <=> (S)-Hydroxydecanoyl-CoA. (S)-Hydroxydecanoyl-CoA <=> trans-Dec-2-enoyl-CoA + H2O (R04744, EC 4.2.1.17). Catalysed by 3-hydroxyacyl-CoA dehydrogenase / enoyl-CoA hydratase / 3-hydroxybutyryl-CoA epimerase: Cabther_B0570.
Step 15: (S)-Hydroxydecanoyl-CoA <=> 3-Oxodecanoyl-CoA. (S)-Hydroxydecanoyl-CoA + NAD+ <=> 3-Oxodecanoyl-CoA + NADH + H+ (R04743, EC 1.1.1.35). Catalysed by 3-hydroxyacyl-CoA dehydrogenase: Cabther_A1474.
Step 16: 3-Oxodecanoyl-CoA <=> Octanoyl-CoA + Acetyl-CoA. Octanoyl-CoA + Acetyl-CoA <=> CoA + 3-Oxodecanoyl-CoA (R03778, EC 2.3.1.16). Catalysed by acetyl-CoA acyltransferase: Cabther_A1476.
Step 17: Octanoyl-CoA <=> trans-Oct-2-enoyl-CoA. Octanoyl-CoA + FAD <=> trans-Oct-2-enoyl-CoA + FADH2 (R03777, EC 1.3.8.7). Catalysed by acyl-CoA dehydrogenase: Cabther_B0161.
Step 18: trans-Oct-2-enoyl-CoA <=> (S)-3-Hydroxyoctanoyl-CoA. (S)-3-Hydroxyoctanoyl-CoA <=> trans-Oct-2-enoyl-CoA + H2O (R04746, EC 4.2.1.17). Catalysed by 3-hydroxyacyl-CoA dehydrogenase / enoyl-CoA hydratase / 3-hydroxybutyryl-CoA epimerase: Cabther_B0570.
Step 19: (S)-3-Hydroxyoctanoyl-CoA <=> 3-Oxooctanoyl-CoA. (S)-3-Hydroxyoctanoyl-CoA + NAD+ <=> 3-Oxooctanoyl-CoA + NADH + H+ (R04745, EC 1.1.1.35). Catalysed by 3-hydroxyacyl-CoA dehydrogenase / enoyl-CoA hydratase / 3-hydroxybutyryl-CoA epimerase: Cabther_B0570; 3-hydroxyacyl-CoA dehydrogenase: Cabther_A1474.
Step 20: 3-Oxooctanoyl-CoA <=> Hexanoyl-CoA + Acetyl-CoA. Hexanoyl-CoA + Acetyl-CoA <=> CoA + 3-Oxooctanoyl-CoA (R04747, EC 2.3.1.16). Catalysed by acetyl-CoA acyltransferase: Cabther_A1476.
Step 21: Hexanoyl-CoA <=> trans-Hex-2-enoyl-CoA. Hexanoyl-CoA + FAD <=> trans-Hex-2-enoyl-CoA + FADH2 (R04751, EC 1.3.8.5, 1.3.8.7). Catalysed by acyl-CoA dehydrogenase: Cabther_B0161; short-chain 2-methylacyl-CoA dehydrogenase: Cabther_A0832.
Step 22: trans-Hex-2-enoyl-CoA <=> (S)-Hydroxyhexanoyl-CoA. (S)-Hydroxyhexanoyl-CoA <=> trans-Hex-2-enoyl-CoA + H2O (R04749, EC 4.2.1.17). Catalysed by 3-hydroxyacyl-CoA dehydrogenase / enoyl-CoA hydratase / 3-hydroxybutyryl-CoA epimerase: Cabther_B0570.
Step 23: (S)-Hydroxyhexanoyl-CoA <=> 3-Oxohexanoyl-CoA. (S)-Hydroxyhexanoyl-CoA + NAD+ <=> 3-Oxohexanoyl-CoA + NADH + H+ (R04748, EC 1.1.1.35). Catalysed by 3-hydroxyacyl-CoA dehydrogenase / enoyl-CoA hydratase / 3-hydroxybutyryl-CoA epimerase: Cabther_B0570; 3-hydroxyacyl-CoA dehydrogenase: Cabther_A1474.
Step 24: 3-Oxohexanoyl-CoA <=> Butanoyl-CoA + Acetyl-CoA. Acetyl-CoA + Butanoyl-CoA <=> CoA + 3-Oxohexanoyl-CoA (R01177, EC 2.3.1.16, 2.3.1.9). Catalysed by acetyl-CoA C-acetyltransferase: Cabther_A1856, Cabther_B0569; acetyl-CoA acyltransferase: Cabther_A1476.
Step 25: Butanoyl-CoA <=> Crotonoyl-CoA. Butanoyl-CoA + FAD <=> FADH2 + Crotonoyl-CoA (R01175, EC 1.3.8.7). Catalysed by acyl-CoA dehydrogenase: Cabther_B0161; short-chain 2-methylacyl-CoA dehydrogenase: Cabther_A0832.
Step 26: Crotonoyl-CoA <=> (S)-3-Hydroxybutanoyl-CoA. (S)-3-Hydroxybutanoyl-CoA <=> Crotonoyl-CoA + H2O (R03026, EC 4.2.1.150, 4.2.1.17). Catalysed by short-chain-enoyl-CoA hydratase: Cabther_A2019; 3-hydroxyacyl-CoA dehydrogenase / enoyl-CoA hydratase / 3-hydroxybutyryl-CoA epimerase: Cabther_B0570.
Step 27: (S)-3-Hydroxybutanoyl-CoA <=> Acetoacetyl-CoA. (S)-3-Hydroxybutanoyl-CoA + NAD+ <=> Acetoacetyl-CoA + NADH + H+ (R01975, EC 1.1.1.35). Catalysed by 3-hydroxyacyl-CoA dehydrogenase / enoyl-CoA hydratase / 3-hydroxybutyryl-CoA epimerase: Cabther_B0570; 3-hydroxyacyl-CoA dehydrogenase: Cabther_A1474.
Step 28: Acetoacetyl-CoA <=> Acetyl-CoA. 2 Acetyl-CoA <=> CoA + Acetoacetyl-CoA (R00238, EC 2.3.1.16, 2.3.1.9). Catalysed by acetyl-CoA C-acetyltransferase: Cabther_A1856, Cabther_B0569; acetyl-CoA acyltransferase: Cabther_A1476.

## Citrate cycle (TCA cycle, Krebs cycle) (module M00009, complete in this genome)
Step 1: Acetyl-CoA + Oxaloacetate <=> Citrate. Citrate + CoA <=> Acetyl-CoA + H2O + Oxaloacetate (R00351, EC 2.3.3.1). Catalysed by citrate synthase: Cabther_A0110.
Step 2: Citrate <=> Isocitrate. Citrate <=> cis-Aconitate + H2O (R01325, EC 4.2.1.3). Catalysed by aconitate hydratase: Cabther_B0612. Then: Isocitrate <=> cis-Aconitate + H2O (R01900, EC 4.2.1.3). Catalysed by aconitate hydratase: Cabther_B0612. Alternatively: Citrate <=> Isocitrate (R01324, EC 4.2.1.3). Catalysed by aconitate hydratase: Cabther_B0612.
Step 3: Isocitrate <=> 2-Oxoglutarate. Isocitrate + NADP+ <=> Oxalosuccinate + NADPH + H+ (R01899, EC 1.1.1.42). Catalysed by isocitrate dehydrogenase: Cabther_A1903. Then: Oxalosuccinate <=> 2-Oxoglutarate + CO2 (R00268, EC 1.1.1.42). Catalysed by isocitrate dehydrogenase: Cabther_A1903. Alternatively: Isocitrate + NADP+ <=> 2-Oxoglutarate + CO2 + NADPH + H+ (R00267, EC 1.1.1.42). Catalysed by isocitrate dehydrogenase: Cabther_A1903. Alternatively: Isocitrate + NAD+ <=> 2-Oxoglutarate + CO2 + NADH + H+ (R00709, EC 1.1.1.41). Catalysed by isocitrate dehydrogenase (NAD+): Cabther_B0391.
Step 4: 2-Oxoglutarate + Enzyme N6-(lipoyl)lysine => [Dihydrolipoyllysine-residue succinyltransferase] S-succinyldihydrolipoyllysine. Reaction R00621 then R03316 or R01700. No gene is listed for this step.
Step 5: [Dihydrolipoyllysine-residue succinyltransferase] S-succinyldihydrolipoyllysine => Succinyl-CoA + Enzyme N6-(dihydrolipoyl)lysine. Reaction R02570. No gene is listed for this step.
Step 6: Enzyme N6-(dihydrolipoyl)lysine <=> Enzyme N6-(lipoyl)lysine. Enzyme N6-(dihydrolipoyl)lysine + NAD+ <=> Enzyme N6-(lipoyl)lysine + NADH + H+ (R07618, EC 1.8.1.4). Catalysed by dihydrolipoyl dehydrogenase: Cabther_A2232.
- Alternative to steps 4-5: 2-Oxoglutarate <=> Succinyl-CoA. 2 Reduced ferredoxin + Succinyl-CoA + CO2 + 2 H+ <=> 2 Oxidized ferredoxin + 2-Oxoglutarate + CoA (R01197, EC 1.2.7.11, 1.2.7.3). Catalysed by 2-oxoglutarate/2-oxoacid ferredoxin oxidoreductase subunit alpha: Cabther_B0327; 2-oxoglutarate/2-oxoacid ferredoxin oxidoreductase subunit beta: Cabther_B0326.
Step 7: Succinyl-CoA <=> Succinate. ATP + Succinate + CoA <=> ADP + Orthophosphate + Succinyl-CoA (R00405, EC 6.2.1.5). Catalysed by succinyl-CoA synthetase alpha subunit: Cabther_A0318, Cabther_A1177; succinyl-CoA synthetase beta subunit: Cabther_A1746.
Step 8: Succinate <=> Fumarate. Quinone + Succinate <=> Hydroquinone + Fumarate (R02164, EC 1.3.5.1). Catalysed by succinate dehydrogenase flavoprotein subunit: Cabther_A0554; succinate dehydrogenase iron-sulfur subunit: Cabther_A0552; succinate dehydrogenase cytochrome b subunit: Cabther_A0555.
Step 9: Fumarate <=> (S)-Malate. (S)-Malate <=> Fumarate + H2O (R01082, EC 4.2.1.2). Catalysed by fumarate hydratase, class II: Cabther_A0338.
Step 10: (S)-Malate <=> Oxaloacetate. (S)-Malate + NAD+ <=> Oxaloacetate + NADH + H+ (R00342, EC 1.1.1.37). Catalysed by malate dehydrogenase: Cabther_B0639.

## Pentose phosphate pathway (Pentose phosphate cycle) (module M00004, complete in this genome)
Step 1: beta-D-Glucose 6-phosphate <=> D-Glucono-1,5-lactone 6-phosphate. beta-D-Glucose 6-phosphate + NADP+ <=> D-Glucono-1,5-lactone 6-phosphate + NADPH + H+ (R02736, EC 1.1.1.363, 1.1.1.49). Catalysed by glucose-6-phosphate 1-dehydrogenase: Cabther_A1297. Alternatively: beta-D-Glucose 6-phosphate + NAD+ <=> D-Glucono-1,5-lactone 6-phosphate + NADH + H+ (R10907, EC 1.1.1.363). Catalysed by glucose-6-phosphate 1-dehydrogenase: Cabther_A1297.
Step 2: D-Glucono-1,5-lactone 6-phosphate <=> 6-Phospho-D-gluconate. D-Glucono-1,5-lactone 6-phosphate + H2O <=> 6-Phospho-D-gluconate (R02035, EC 3.1.1.31). Catalysed by 6-phosphogluconolactonase: Cabther_A1299.
Step 3: 6-Phospho-D-gluconate <=> D-Ribulose 5-phosphate. 6-Phospho-D-gluconate + NADP+ <=> D-Ribulose 5-phosphate + CO2 + NADPH + H+ (R01528, EC 1.1.1.44). Catalysed by 6-phosphogluconate dehydrogenase: Cabther_A1296. Alternatively: 6-Phospho-D-gluconate + NAD+ <=> D-Ribulose 5-phosphate + CO2 + NADH + H+ (R10221, EC 1.1.1.343). Catalysed by 6-phosphogluconate dehydrogenase: Cabther_A1296.
Step 4: D-Ribulose 5-phosphate <=> D-Xylulose 5-phosphate (R01529, EC 5.1.3.1). Catalysed by ribulose-phosphate 3-epimerase: Cabther_A1419.
Step 5: From the product of step 3: D-Ribulose 5-phosphate <=> D-Ribose 5-phosphate. D-Ribose 5-phosphate <=> D-Ribulose 5-phosphate (R01056, EC 5.3.1.6). Catalysed by ribose 5-phosphate isomerase B: Cabther_A1193.
Step 6: D-Ribose 5-phosphate + D-Xylulose 5-phosphate <=> Sedoheptulose 7-phosphate + D-Glyceraldehyde 3-phosphate. Sedoheptulose 7-phosphate + D-Glyceraldehyde 3-phosphate <=> D-Ribose 5-phosphate + D-Xylulose 5-phosphate (R01641, EC 2.2.1.1). Catalysed by transketolase: Cabther_A1294.
Step 7: Sedoheptulose 7-phosphate + D-Glyceraldehyde 3-phosphate <=> D-Erythrose 4-phosphate + D-Fructose 6-phosphate (R08575, EC 2.2.1.2). Catalysed by transaldolase / glucose-6-phosphate isomerase: Cabther_A1295.
Step 8: D-Erythrose 4-phosphate + D-Xylulose 5-phosphate <=> D-Fructose 6-phosphate + D-Glyceraldehyde 3-phosphate. D-Fructose 6-phosphate + D-Glyceraldehyde 3-phosphate <=> D-Erythrose 4-phosphate + D-Xylulose 5-phosphate (R01067, EC 2.2.1.1). Catalysed by transketolase: Cabther_A1294.
Step 9: D-Fructose 6-phosphate <=> alpha-D-Glucose 6-phosphate. alpha-D-Glucose 6-phosphate <=> D-Fructose 6-phosphate (R13199, EC 5.3.1.9). Catalysed by transaldolase / glucose-6-phosphate isomerase: Cabther_A1295.
Step 10: alpha-D-Glucose 6-phosphate <=> beta-D-Glucose 6-phosphate (R02739, EC 5.3.1.9). Catalysed by transaldolase / glucose-6-phosphate isomerase: Cabther_A1295.

## De novo purine biosynthesis, PRPP + glutamine => IMP (module M00048, complete in this genome)
Step 1: 5-Phospho-alpha-D-ribose 1-diphosphate + L-Glutamine <=> 5-Phosphoribosylamine. 5-Phosphoribosylamine + Diphosphate + L-Glutamate <=> L-Glutamine + 5-Phospho-alpha-D-ribose 1-diphosphate + H2O (R01072, EC 2.4.2.14). Catalysed by amidophosphoribosyltransferase: Cabther_A0617.
Step 2: 5-Phosphoribosylamine <=> 5'-Phosphoribosylglycinamide. ATP + 5-Phosphoribosylamine + Glycine <=> ADP + Orthophosphate + 5'-Phosphoribosylglycinamide (R04144, EC 6.3.4.13). Catalysed by phosphoribosylamine---glycine ligase: Cabther_A0427.
Step 3: 5'-Phosphoribosylglycinamide <=> 5'-Phosphoribosyl-N-formylglycinamide. 10-Formyltetrahydrofolate + 5'-Phosphoribosylglycinamide <=> Tetrahydrofolate + 5'-Phosphoribosyl-N-formylglycinamide (R04325, EC 2.1.2.2). Catalysed by phosphoribosylglycinamide formyltransferase 1: Cabther_A0367.
Step 4: 5'-Phosphoribosyl-N-formylglycinamide <=> 2-(Formamido)-N1-(5'-phosphoribosyl)acetamidine. ATP + 5'-Phosphoribosyl-N-formylglycinamide + L-Glutamine + H2O <=> ADP + Orthophosphate + 2-(Formamido)-N1-(5'-phosphoribosyl)acetamidine + L-Glutamate (R04463, EC 6.3.5.3). Catalysed by phosphoribosylformylglycinamidine synthase subunit PurS: Cabther_A1639; phosphoribosylformylglycinamidine synthase subunit PurQ / glutaminase: Cabther_A0091; phosphoribosylformylglycinamidine synthase subunit PurL: Cabther_A2239.
Step 5: 2-(Formamido)-N1-(5'-phosphoribosyl)acetamidine <=> Aminoimidazole ribotide. ATP + 2-(Formamido)-N1-(5'-phosphoribosyl)acetamidine <=> ADP + Orthophosphate + Aminoimidazole ribotide (R04208, EC 6.3.3.1). Catalysed by phosphoribosylformylglycinamidine cyclo-ligase: Cabther_A0842.
Step 6: Aminoimidazole ribotide <=> 5-Carboxyamino-1-(5-phospho-D-ribosyl)imidazole. ATP + Aminoimidazole ribotide + HCO3- <=> ADP + Orthophosphate + 5-Carboxyamino-1-(5-phospho-D-ribosyl)imidazole (R07404, EC 6.3.4.18). Catalysed by 5-(carboxyamino)imidazole ribonucleotide synthase: Cabther_B0688.
Step 7: 5-Carboxyamino-1-(5-phospho-D-ribosyl)imidazole <=> 1-(5-Phospho-D-ribosyl)-5-amino-4-imidazolecarboxylate (R07405, EC 5.4.99.18). Catalysed by 5-(carboxyamino)imidazole ribonucleotide mutase: Cabther_B0160.
Step 8: 1-(5-Phospho-D-ribosyl)-5-amino-4-imidazolecarboxylate <=> 1-(5'-Phosphoribosyl)-5-amino-4-(N-succinocarboxamide)-imidazole. ATP + 1-(5-Phospho-D-ribosyl)-5-amino-4-imidazolecarboxylate + L-Aspartate <=> ADP + Orthophosphate + 1-(5'-Phosphoribosyl)-5-amino-4-(N-succinocarboxamide)-imidazole (R04591, EC 6.3.2.6). Catalysed by phosphoribosylaminoimidazole-succinocarboxamide synthase: Cabther_A1789.
Step 9: 1-(5'-Phosphoribosyl)-5-amino-4-(N-succinocarboxamide)-imidazole <=> 1-(5'-Phosphoribosyl)-5-amino-4-imidazolecarboxamide. 1-(5'-Phosphoribosyl)-5-amino-4-(N-succinocarboxamide)-imidazole <=> Fumarate + 1-(5'-Phosphoribosyl)-5-amino-4-imidazolecarboxamide (R04559, EC 4.3.2.2). Catalysed by adenylosuccinate lyase: Cabther_A1257.
Step 10: 1-(5'-Phosphoribosyl)-5-amino-4-imidazolecarboxamide <=> 1-(5'-Phosphoribosyl)-5-formamido-4-imidazolecarboxamide. 10-Formyltetrahydrofolate + 1-(5'-Phosphoribosyl)-5-amino-4-imidazolecarboxamide <=> Tetrahydrofolate + 1-(5'-Phosphoribosyl)-5-formamido-4-imidazolecarboxamide (R04560, EC 2.1.2.3). Catalysed by phosphoribosylaminoimidazolecarboxamide formyltransferase / IMP cyclohydrolase: Cabther_A0516.
Step 11: 1-(5'-Phosphoribosyl)-5-formamido-4-imidazolecarboxamide <=> IMP. IMP + H2O <=> 1-(5'-Phosphoribosyl)-5-formamido-4-imidazolecarboxamide (R01127, EC 3.5.4.10). Catalysed by phosphoribosylaminoimidazolecarboxamide formyltransferase / IMP cyclohydrolase: Cabther_A0516.

## Glycolysis (Embden-Meyerhof pathway), glucose => pyruvate (module M00001, complete in this genome)
Step 1: alpha-D-Glucose <=> alpha-D-Glucose 6-phosphate. ATP + alpha-D-Glucose <=> ADP + alpha-D-Glucose 6-phosphate (R01786, EC 2.7.1.2). Catalysed by glucokinase: Cabther_A1232. Alternatively: Polyphosphate + alpha-D-Glucose <=> Polyphosphate + alpha-D-Glucose 6-phosphate (R02189, EC 2.7.1.63). Catalysed by polyphosphate glucokinase: Cabther_A1233.
Step 2: alpha-D-Glucose 6-phosphate <=> D-Fructose 6-phosphate. Reaction R13199 (Cabther_A1295), as in step 9 of module M00004.
Step 3: D-Fructose 6-phosphate <=> D-Fructose 1,6-bisphosphate. ATP + D-Fructose 6-phosphate <=> ADP + D-Fructose 1,6-bisphosphate (R00756, EC 2.7.1.11). Catalysed by 6-phosphofructokinase 1: Cabther_B0127; ATP-dependent phosphofructokinase / diphosphate-dependent phosphofructokinase: Cabther_A1892.
Step 4: D-Fructose 1,6-bisphosphate <=> Glycerone phosphate + D-Glyceraldehyde 3-phosphate (R01068, EC 4.1.2.13). Catalysed by fructose-bisphosphate aldolase, class I: Cabther_A1736.
Step 5: Glycerone phosphate <=> D-Glyceraldehyde 3-phosphate. D-Glyceraldehyde 3-phosphate <=> Glycerone phosphate (R01015, EC 5.3.1.1). Catalysed by triosephosphate isomerase (TIM): Cabther_A2192.
Step 6: D-Glyceraldehyde 3-phosphate <=> 3-Phospho-D-glyceroyl phosphate. D-Glyceraldehyde 3-phosphate + Orthophosphate + NAD+ <=> 3-Phospho-D-glyceroyl phosphate + NADH + H+ (R01061, EC 1.2.1.12). Catalysed by glyceraldehyde 3-phosphate dehydrogenase (phosphorylating): Cabther_B0522.
Step 7: 3-Phospho-D-glyceroyl phosphate <=> 3-Phospho-D-glycerate. ATP + 3-Phospho-D-glycerate <=> ADP + 3-Phospho-D-glyceroyl phosphate (R01512, EC 2.7.2.3). Catalysed by phosphoglycerate kinase: Cabther_A0742.
Step 8: 3-Phospho-D-glycerate <=> 2-Phospho-D-glycerate. 2-Phospho-D-glycerate <=> 3-Phospho-D-glycerate (R01518, EC 5.4.2.11). Catalysed by 2,3-bisphosphoglycerate-dependent phosphoglycerate mutase: Cabther_A2018.
Step 9: 2-Phospho-D-glycerate <=> Phosphoenolpyruvate. 2-Phospho-D-glycerate <=> Phosphoenolpyruvate + H2O (R00658, EC 4.2.1.11). Catalysed by enolase 1/2/3: Cabther_A0402.
Step 10: Phosphoenolpyruvate <=> Pyruvate. ATP + Pyruvate <=> ADP + Phosphoenolpyruvate (R00200, EC 2.7.1.40). Catalysed by pyruvate kinase: Cabther_A1384.

## Heme biosynthesis, plants and bacteria, glutamate => heme (module M00121, complete in this genome)
Step 1: L-Glutamate <=> L-Glutamyl-tRNA(Glu). tRNA(Glu) + L-Glutamate + ATP <=> L-Glutamyl-tRNA(Glu) + Diphosphate + AMP (R05578, EC 6.1.1.17). Catalysed by glutamyl-tRNA synthetase: Cabther_A0786.
Step 2: L-Glutamyl-tRNA(Glu) <=> (S)-4-Amino-5-oxopentanoate. L-Glutamyl-tRNA(Glu) + NADPH + H+ <=> (S)-4-Amino-5-oxopentanoate + tRNA(Glu) + NADP+ (R04109, EC 1.2.1.70). Catalysed by glutamyl-tRNA reductase: Cabther_A1499, Cabther_B0077.
Step 3: (S)-4-Amino-5-oxopentanoate <=> 5-Aminolevulinate. 5-Aminolevulinate <=> (S)-4-Amino-5-oxopentanoate (R02272, EC 5.4.3.8). Catalysed by glutamate-1-semialdehyde 2,1-aminomutase: Cabther_A0879.
Step 4: 5-Aminolevulinate <=> Porphobilinogen. 2 5-Aminolevulinate <=> Porphobilinogen + 2 H2O (R00036, EC 4.2.1.24). Catalysed by porphobilinogen synthase: Cabther_A2158.
Step 5: Porphobilinogen <=> Hydroxymethylbilane. 4 Porphobilinogen + H2O <=> Hydroxymethylbilane + 4 Ammonia (R00084, EC 2.5.1.61). Catalysed by hydroxymethylbilane synthase: Cabther_A0446.
Step 6: Hydroxymethylbilane <=> Uroporphyrinogen III. Hydroxymethylbilane <=> Uroporphyrinogen III + H2O (R03165, EC 4.2.1.75). Catalysed by uroporphyrinogen-III synthase: Cabther_A1290.
Step 7: Uroporphyrinogen III <=> Coproporphyrinogen III. Uroporphyrinogen III <=> Coproporphyrinogen III + 4 CO2 (R03197, EC 4.1.1.37). Catalysed by uroporphyrinogen decarboxylase: Cabther_A0420.
Step 8: Coproporphyrinogen III <=> Protoporphyrinogen IX. Coproporphyrinogen III + Oxygen <=> Protoporphyrinogen IX + 2 CO2 + 2 H2O (R03220, EC 1.3.3.3). Catalysed by coproporphyrinogen III oxidase: Cabther_A0088. Alternatively: Coproporphyrinogen III + 2 S-Adenosyl-L-methionine <=> Protoporphyrinogen IX + 2 CO2 + 2 L-Methionine + 2 5'-Deoxyadenosine (R06895, EC 1.3.98.3). Catalysed by oxygen-independent coproporphyrinogen III oxidase: Cabther_B0142.
Step 9: Protoporphyrinogen IX <=> Protoporphyrin. Protoporphyrinogen IX + 3 Oxygen <=> Protoporphyrin + 3 Hydrogen peroxide (R03222, EC 1.3.3.4). Catalysed by protoporphyrinogen/coproporphyrinogen III oxidase: Cabther_B0679.
Step 10: Protoporphyrin <=> Heme. Protoporphyrin + Fe2+ <=> Heme + 2 H+ (R00310, EC 4.98.1.1). Catalysed by protoporphyrin/coproporphyrin ferrochelatase: Cabther_B0405.

## Methionine biosynthesis, aspartate => homoserine => methionine (module M00017, complete in this genome)
Step 1: L-Aspartate <=> 4-Phospho-L-aspartate. ATP + L-Aspartate <=> ADP + 4-Phospho-L-aspartate (R00480, EC 2.7.2.4). Catalysed by aspartate kinase: Cabther_B0067; bifunctional aspartokinase / homoserine dehydrogenase 1: Cabther_A1842.
Step 2: 4-Phospho-L-aspartate <=> L-Aspartate 4-semialdehyde. L-Aspartate 4-semialdehyde + Orthophosphate + NADP+ <=> 4-Phospho-L-aspartate + NADPH + H+ (R02291, EC 1.2.1.11). Catalysed by aspartate-semialdehyde dehydrogenase: Cabther_A1663.
